Folate Metabolism in an organism or community that the file does not name
Subsystem of B_clarus (behzadk/ParaGEM), a genome-scale metabolic model of an organism or community that the file does not name. It holds 17 reactions and 16 genes.
The model file names no subsystems; reactions are grouped by the subsystem or pathway that their identifiers have in BiGG, VMH, KEGG or MetaCyc, so a group may be only a fragment of its pathway.

1. Alkaline phosphatase  Dihydroneopterin (AKP1), EC 3.1.3.1
   2-Amino-4-hydroxy-6-(erythro-1,2,3-trihydroxypropyl)dihydropteridine triphosphate + 3 H2O => Dihydroneopterin + 2 H+ + 3 Phosphate  (cytosol)
   Genes: EGF51883_1

2. Dihydrofolate reductase (DHFOR2)
   7,8-Dihydrofolate + Nicotinamide adenine dinucleotide phosphate <=> Nicotinamide adenine dinucleotide phosphate - reduced + Folate  (cytosol)
   Genes: EGF49772_1

3. Formimidoyltransferase cyclodeaminase reversible (FTCD), EC 4.3.1.4
   2 H+ + 5forthf c => 5,10-Methenyltetrahydrofolate + Ammonium  (cytosol)

4. Methenyltetrahydrofolate cyclohydrolase (MTHFC), EC 3.5.4.9
   H2O + 5,10-Methenyltetrahydrofolate <=> 10-Formyltetrahydrofolate + H+  (cytosol)
   Genes: EGF51191_1 or EGF53065_1 or EGF54086_1

5. Formyltetrahydrofolate deformylase (FTHFD), EC 3.5.1.10
   10-Formyltetrahydrofolate + H2O => Formate + H+ + 5,6,7,8-Tetrahydrofolate  (cytosol)
   Genes: EGF53109_1

6. Formate-tetrahydrofolate ligase (FTHFLi), EC 6.3.4.3
   ATP + Formate + 5,6,7,8-Tetrahydrofolate => 10-Formyltetrahydrofolate + ADP + Phosphate  (cytosol)
   Genes: EGF53065_1 or EGF54086_1

7. Formimidoyltransferase cyclodeaminase (GLUFORT), EC 4.3.1.4
   L-Glutamate + 5forthf c <=> H+ + 5,6,7,8-Tetrahydrofolate + N-Formimidoyl-L-glutamate  (cytosol)
   Genes: EGF51189_1

8. Glycine Cleavage System (GLYCL), EC 2.1.2.10
   Glycine + Nicotinamide adenine dinucleotide + 5,6,7,8-Tetrahydrofolate => CO2 + 5,10-Methylenetetrahydrofolate + Nicotinamide adenine dinucleotide - reduced + Ammonium  (cytosol)
   Genes: EGF51078_1 or (EGF51078_1 and EGF51374_1 and EGF52953_1 and EGF53216_1)

9. Methylenetetrahydrofolate dehydrogenase (NADP) (MTHFD), EC 1.5.1.5
   5,10-Methylenetetrahydrofolate + Nicotinamide adenine dinucleotide phosphate <=> 5,10-Methenyltetrahydrofolate + Nicotinamide adenine dinucleotide phosphate - reduced  (cytosol)
   Genes: EGF53065_1

10. Tetrahydrofolate aminomethyltransferase (THFAT), EC 2.1.2.10
   H2O + 5,10-Methenyltetrahydrofolate => 5-Formyltetrahydrofolate + H+  (cytosol)
   Genes: EGF54085_1

11. Aminomethyltransferase (FOMETRi), EC 2.1.2.10
   5-Formyltetrahydrofolate + H+ => H2O + 5,10-Methenyltetrahydrofolate  (cytosol)
   Genes: EGF52953_1

12. 5 formethyltetrahydrofolate cyclo ligase (FTHFCL), EC 6.3.3.2
   5-Formyltetrahydrofolate + ATP => ADP + 5,10-Methenyltetrahydrofolate + Phosphate  (cytosol)
   Genes: EGF50881_1

13. 5-Formyltetrahydrofolate (GLUFT), EC 2.1.2.5
   5-Formyltetrahydrofolate + L-Glutamate + H+ => 5,6,7,8-Tetrahydrofolate + N-Formyl-L-glutamate  (cytosol)
   Genes: EGF51189_1

14. 5 10 methylenetetrahydrofolatereductase  NADPH (MTHFR3), EC 1.5.1.20
   2 H+ + 5,10-Methylenetetrahydrofolate + Nicotinamide adenine dinucleotide phosphate - reduced => 5-Methyltetrahydrofolate + Nicotinamide adenine dinucleotide phosphate  (cytosol)
   Genes: EGF49423_1

15. Glycolaldehyde dehydrogenase (GCALDD), EC 1.2.1.21
   Glycolaldehyde + H2O + Nicotinamide adenine dinucleotide => Glycolate + 2 H+ + Nicotinamide adenine dinucleotide - reduced  (cytosol)

16. 2-amino-4-hydroxy-6-hydroxymethyldihydropteridine diphosphokinase (HPPK)
   ATP + 2 Amino 4 hydroxy 6 hydroxymethyl 7 8 dihydropteridine => AMP + H+ + 2 Amino 4 hydroxy 6 hydroxymethyl 7 8 dihydropteridine diphosphate C7H8N5O8P2  (cytosol)
   Genes: EGF51398_1

17. Dihydropteroate synthase (FOLD3), EC 2.5.1.15
   4-Aminobenzoate + 2 Amino 4 hydroxy 6 hydroxymethyl 7 8 dihydropteridine diphosphate C7H8N5O8P2 => Dihydropteroate + Diphosphate  (cytosol)
   Genes: EGF51873_1